Vitamin B12 and protoheme metabolism in an organism or community that the file does not name
Subsystem of SRR9220176.asm1 (Gibbons-Lab/2021_microbiome_course_data), a genome-scale metabolic model of an organism or community that the file does not name. It holds 3 reactions and 1 gene.
The model file names no subsystems; reactions are grouped by the subsystem or pathway that their identifiers have in BiGG, VMH, KEGG or MetaCyc, so a group may be only a fragment of its pathway.

1. GDOCBIK
   Adenosyl cobinamide + GTP ⇌ Adenosyl cobinamide phosphate + GDP + H+  (cytosol)

2. SAMU3
   S-Adenosyl-L-methionine + 7 H+ + Uroporphyrinogen III → S-Adenosyl-L-homocysteine + Precorrin-1  (cytosol)
   Genes: k141_224_54

3. ALMPC
   S-Adenosyl-L-methionine + Precorrin-1 → S-Adenosyl-L-homocysteine + Dihydrosirohydrochlorin + 8 H+  (cytosol)
   Genes: k141_224_54